Penicillin and cephalosporin biosynthesis - Streptomyces sp. CMC78
KEGG pathway stcm00311
Organism: Streptomyces sp. CMC78 (Prokaryotes > Bacteria > Actinomycetota > Streptomyces)
Derived from the reference map by orthology, which does not show that the pathway is active here.
Only part of this genome's gene assignments is listed here.
Class: Metabolism > Biosynthesis of other secondary metabolites

Reactions
Penicillin => 6-Aminopenicillanate. Penicillin + H2O <=> Carboxylate + 6-Aminopenicillanate (R02170, EC 3.5.1.11). Catalysed by penicillin G amidase: SCMC78_43010, SCMC78_43640.
